Organism: Saccharomyces cerevisiae S288C
Source: YMDB

Proteins
Probable 1-acyl-sn-glycerol-3-phosphate acyltransferase (SLC1, YDL052C, P33333); Glycerol-3-phosphate O-acyltransferase 1 (GPT1, YBL011W, P32784); Glycerol-3-phosphate O-acyltransferase 2 (GPT2, YKR067W, P36148); Lysophospholipid acyltransferase (ALE1, YOR175C, Q08548); CDP-diacylglycerol--glycerol-3-phosphate 3-phosphatidyltransferase (PGS1, YCL004W, P25578); Phosphatidate cytidylyltransferase (CDS1, YBR029C, P38221); Cardiolipin synthase (CRD1, YDL142C, Q07560); Lipase 5 (TGL5, YOR081C, Q12043); Lipase 4 (TGL4, YKR089C, P36165); Phosphatidylglycerophosphatase GEP4, mitochondrial (GEP4, YHR100C, P38812); Taz1p (N1NWI7); Cld1p (N1P9W4); Mitochondrial distribution and morphology protein 35 (MDM35, YKL053C-A, O60200); Mitochondrial distribution and morphology protein 10 (MDM10, YAL010C, P18409); Maintenance of mitochondrial morphology protein 1 (MMM1, YLL006W, P41800); Mitochondrial distribution and morphology protein 34 (MDM34, YGL219C, P53083); Phosphatidate cytidylyltransferase, mitochondrial (TAM41, YGR046W, P53230); Protein UPS1, mitochondrial (UPS1, YLR193C, Q05776); Lysophosphatidic acid:oleoyl-CoA acyltransferase 1 (LOA1, YPR139C, Q06508); Mitochondrial distribution and morphology protein 12 (MDM12, YOL009C, Q92328)

Metabolites
Coenzyme A; Glycerol 3-phosphate; Pyrophosphate; LPA(16:0/0:0); Cytidine triphosphate; Palmityl-CoA; Dihydroxyacetone phosphate; Cytidine monophosphate; NADPH; NADP; hexadec-2-enoyl-CoA; palmitoyl-CoA; hydron; water; phosphate; PA(16:0/16:1(9Z)); CL(12:0/14:1(11Z)/15:0/25:1(11Z)); 1-MLCL(0:0/16:0/16:0/16:0); 2-MLCL(16:0/16:0/16:0/0:0); CDP-DG(12:0/14:1(11Z)); CDP-DG(15:0/25:1(11Z)); PA(12:0/14:1(11Z)); PGP(16:0/16:0); PG(16:0/16:0); Glycerone phosphate

Reactions of these enzymes among the pathway's metabolites
1. PA(12:0/14:1(11Z)) + Hydrogen Ion + Cytidine triphosphate => Pyrophosphate + CDP-DG(12:0/14:1(11Z)); enzyme: Phosphatidate cytidylyltransferase (CDS1), Phosphatidate cytidylyltransferase, mitochondrial (TAM41)
2. CDP-DG(12:0/14:1(11Z)) + Glycerol 3-phosphate => PGP(16:0/16:0) + Hydrogen Ion + Cytidine monophosphate; enzyme: CDP-diacylglycerol--glycerol-3-phosphate 3-phosphatidyltransferase (PGS1)
3. PGP(16:0/16:0) + water => phosphate + PG(16:0/16:0); enzyme: Phosphatidylglycerophosphatase GEP4, mitochondrial (GEP4)
4. PG(16:0/16:0) + CDP-DG(15:0/25:1(11Z)) => Cytidine monophosphate + Hydrogen Ion + CL(12:0/14:1(11Z)/15:0/25:1(11Z)); enzyme: Cardiolipin synthase (CRD1)
5. CL(12:0/14:1(11Z)/15:0/25:1(11Z)) => 1-MLCL(0:0/16:0/16:0/16:0); enzyme: Cld1p (N1P9W4)
6. 2-MLCL(16:0/16:0/16:0/0:0) => CL(12:0/14:1(11Z)/15:0/25:1(11Z)); enzyme: Taz1p (N1NWI7)

Pathway: Cardiolipin Biosynthesis CL(12:0/14:1(11Z)/15:0/25:1(11Z)) (PW006393)